AGORA2 Streptococcus pneumoniae 2072047: Folate metabolism
Organism: Streptococcus pneumoniae 2072047
23 reactions and 17 genes.

1. 4-amino-4-deoxychorismate synthase (ADCS), EC 2.6.1.85
   chorismate + L-glutamine -> 4-amino-4-deoxychorismate + L-glutamate  (cytosol)
   Genes: 914136.3.1867_21.peg or 914136.3.671_22.peg
   MetaNetX MNXR30623

2. 4-aminobenzoate synthase (ADCL), EC 4.1.3.38
   4-amino-4-deoxychorismate -> 4-Aminobenzoate + H+ + Pyruvate  (cytosol)
   Genes: 914136.3.671_22.peg
   MetaNetX MNXR467

3. dihydropteroate synthase (DHPS), EC 2.5.1.15
   2-Amino-4-hydroxy-6-hydroxymethyl-7,8-dihydropteridine + 4-Aminobenzoate -> Dihydropteroate + H2O  (cytosol)
   Genes: AMCSP08_RS05915
   MetaNetX MNXR1587

4. dihydrofolate synthase (DHFS), EC 6.3.2.12
   ATP + Dihydropteroate + L-glutamate -> ADP + 7,8-Dihydrofolate + H+ + phosphate  (cytosol)
   Genes: 914136.3.183_11_19.peg or 914136.3.283_11_19.peg or 914136.3.284_11_19.peg
   MetaNetX MNXR32670

5. dihydrofolate reductase (DHFOR2), EC 1.5.1.3
   7,8-Dihydrofolate + NADP+ <-> Folate + NADPH  (cytosol)
   Genes: AMCSP08_RS11425
   MetaNetX MNXR2269

6. Dihydrofolate Reductase (DHFR), EC 1.5.1.3
   7,8-Dihydrofolate + H+ + NADPH <-> NADP+ + 5,6,7,8-Tetrahydrofolate  (cytosol)
   Genes: 914136.3.1585_12.peg
   Rhea 15012; KEGG R00939; MetaNetX MNXR97401

7. TetrahydrofolateL-glutamate gamma-ligase (ADP-forming) (FPGS_tm), EC 6.3.2.17
   ATP + L-glutamate + 5,6,7,8-Tetrahydrofolate -> ADP + H+ + phosphate + Tetrahydrofolyl-[Glu](2)  (cytosol)
   Genes: 914136.3.183_11_19.peg or 914136.3.283_11_19.peg or 914136.3.284_11_19.peg
   MetaNetX MNXR82872

8. Formate-Tetrahydrofolate Ligase (FTHFL), EC 6.3.2.17
   ATP + Formate + 5,6,7,8-Tetrahydrofolate -> 10-Formyltetrahydrofolate + ADP + phosphate  (cytosol)
   Genes: AMCSP08_RS10010
   MetaNetX MNXR2319

9. Folylpolyglutamate Synthetase (10Fthf) (FPGS7), EC 6.3.2.17
   10-Formyltetrahydrofolate + ATP + 4 L-glutamate -> 10-formyltetrahydrofolate-[Glu](5) + ADP + 3 H2O + H+ + phosphate  (cytosol)
   Genes: AMCSP08_RS05475 and AMCSP08_RS05475
   MetaNetX MNXR81305

10. Methenyltetrahydrofolate Cyclohydrolase (MTHFC), EC 3.5.4.9
   H2O + 5,10-Methenyltetrahydrofolate <-> 10-Formyltetrahydrofolate + H+  (cytosol)
   Genes: AMCSP08_RS10010 or (AMCSP08_RS09630 and AMCSP08_RS09630)
   Rhea 23703; KEGG R01655; MetaNetX MNXR101748

11. dihydropteroate synthase (FOLD3), EC 2.5.1.15
   2-Amino-4-hydroxy-6-hydroxymethyl-7,8-dihydropteridine diphosphate + 4-Aminobenzoate -> Dihydropteroate + Diphosphate  (cytosol)
   Genes: 914136.3.282.peg
   MetaNetX MNXR69004

12. Meso-diaminopimelate D-dehydrogenase (DAPMDH), EC 1.4.1.16
   meso-2,6-Diaminoheptanedioate + H2O + NADP+ <-> H+ + L-2-Amino-6-oxopimelate + NADPH + Ammonium  (cytosol)
   Genes: 914136.3.2095.peg
   MetaNetX MNXR93769

13. Dihydroneopterin triphosphate pyrophosphatase (DNTPPA), EC 3.6.1.-
   7,8-dihydroneopterin 3-triphosphate(4-) + H2O -> Dihydroneopterin monophosphate + H+ + Diphosphate  (cytosol)
   MetaNetX MNXR1717

14. Dihydroneopterin monophosphate dephosphorylase (DNMPPA), EC 3.6.1.-
   Dihydroneopterin monophosphate + H2O -> Dihydroneopterin + phosphate  (cytosol)
   MetaNetX MNXR1716

15. dihydroneopterin aldolase (DHNPA), EC 4.1.2.25
   Dihydroneopterin -> 2-Amino-4-hydroxy-6-hydroxymethyl-7,8-dihydropteridine + glycolaldehyde  (cytosol)
   Genes: 914136.3.286_7.peg
   MetaNetX MNXR1567

16. 2-amino-4-hydroxy-6-hydroxymethyldihydropteridine diphosphokinase (HPPK), EC 2.7.6.3
   2-Amino-4-hydroxy-6-hydroxymethyl-7,8-dihydropteridine + ATP -> 2-Amino-4-hydroxy-6-hydroxymethyl-7,8-dihydropteridine diphosphate + AMP + H+  (cytosol)
   Genes: 914136.3.286_7.peg
   MetaNetX MNXR55638

17. 5-Formethyltetrahydrofolate Cyclo-Ligase (FTHFCL), EC 6.3.3.2
   5-formyltetrahydrofolate(2-) + ATP -> ADP + 5,10-Methenyltetrahydrofolate + phosphate  (cytosol)
   Genes: AMCSP08_RS14070
   Rhea 10491; KEGG R02301; MetaNetX MNXR99668

18. Methylenetetrahydrofolate Dehydrogenase (NADP) (MTHFD), EC 1.5.1.5
   5,10-Methylenetetrahydrofolate + NADP+ <-> 5,10-Methenyltetrahydrofolate + NADPH  (cytosol)
   Genes: AMCSP08_RS09630 and AMCSP08_RS09630
   Rhea 22815; KEGG R01220; MetaNetX MNXR101749

19. methylenetetrahydrofolate reductase NADPH2 (METFR), EC 1.5.1.20
   5-Methyltetrahydrofolate + NADP+ <-> 2 H+ + 5,10-Methylenetetrahydrofolate + NADPH  (cytosol)
   Genes: AMCSP08_RS07145
   MetaNetX MNXR3645

20. GTP 7, 8-8, 9-Dihydrolase (r0120), EC 3.5.4.16
   GTP + H2O -> Formamidopyrimidine nucleoside triphosphate  (cytosol)
   Genes: AMCSP08_RS05925
   MetaNetX MNXR2834

21. Formamidopyrimidine Nucleoside Triphosphate 7, 8-8, 9-Dihydrolase (r0775), EC 3.5.4.16
   Formamidopyrimidine nucleoside triphosphate + H2O -> 2,5-Diaminopyrimidine nucleoside triphosphate + Formate + H+  (cytosol)
   Genes: AMCSP08_RS05925
   MetaNetX MNXR85297

22. GTP 7, 8-8, 9-Dihydrolase (r0777), EC 3.5.4.16
   2,5-Diaminopyrimidine nucleoside triphosphate -> 2,5-Diamino-6-(5-triphosphoryl-3,4-trihydroxy-2-oxopentyl)- amino-4-oxopyrimidine  (cytosol)
   Genes: AMCSP08_RS05925
   MetaNetX MNXR74388

23. 2-Amino-4-Hydroxy-6- (Erythro-1, 2, 3-Trihydroxypropyl) Dihydropteridine Triphosphate 7, 8-8, 9-Dihydrolase (r0708), EC 3.5.4.16
   7,8-dihydroneopterin 3-triphosphate(4-) + H2O -> 2,5-Diamino-6-(5-triphosphoryl-3,4-trihydroxy-2-oxopentyl)- amino-4-oxopyrimidine  (cytosol)
   Genes: AMCSP08_RS05925
   MetaNetX MNXR74304